KBase model GCF_000015665.1: Glycolysis / Gluconeogenesis
Organism: Prochlorococcus marinus str. MIT 9515
16 reactions and 18 genes.
The model file names no subsystems; reactions are grouped by the subsystem or pathway that their identifiers have in BiGG, VMH, KEGG or MetaCyc, so a group may be only a fragment of its pathway.

reaction | equation | compartment | EC | gene rule | PMID
ATP:pyruvate 2-O-phosphotransferase | ATP + Pyruvate <-> ADP + Phosphoenolpyruvate + H+ | cytosol | 2.7.1.40 | pyk | -
2-phospho-D-glycerate hydro-lyase (phosphoenolpyruvate-forming) | 2-Phospho-D-glycerate <-> H2O + Phosphoenolpyruvate | cytosol | 4.2.1.11 | eno | -
Acetaldehyde:NAD+ oxidoreductase | H2O + NAD + Acetaldehyde -> NADH + Acetate + 2 H+ | cytosol | 1.2.1.3, 1.2.1.5 | P9515_RS01835 | -
Acetate:CoA ligase (AMP-forming) | ATP + CoA + Acetate <-> PPi + AMP + Acetyl-CoA + H+ | cytosol | 6.2.1.1 | acs | -
acetyl-CoA:enzyme N6-(dihydrolipoyl)lysine S-acetyltransferase | Acetyl-CoA + Dihydrolipoamide <-> CoA + S-Acetyldihydrolipoamide | cytosol | 2.3.1.12 | P9515_RS02300 | -
2-(alpha-Hydroxyethyl)thiamine diphosphate:lipoamide | Lipoamide + 2-Hydroxyethyl-ThPP <-> TPP + S-Acetyldihydrolipoamide | cytosol | 1.2.4.1 | P9515_RS04935 and pdhA | -
pyruvate:thiamin diphosphate acetaldehydetransferase (decarboxylating) | Pyruvate + TPP + H+ -> CO2 + 2-Hydroxyethyl-ThPP | cytosol | 1.2.4.1, 2.2.1.6, 4.1.1.1 | (ilvB and ilvN) or (P9515_RS04935 and pdhA) | -
glycogen synthase (ADPGlc) | ADPglucose + glycogen(n-1) <-> ADP + Glycogen | cytosol | 2.4.1.21 | glgA | -
ATP:beta-D-glucose 6-phosphotransferase | ATP + beta-D-Glucose <-> ADP + H+ + beta-D-Glucose 6-phosphate | cytosol | 2.7.1.1, 2.7.1.2 | P9515_RS03285 | -
beta-D-Glucose 6-phosphate ketol-isomerase | beta-D-Glucose 6-phosphate <-> D-fructose-6-phosphate | cytosol | 5.3.1.9 | P9515_RS04730 | -
alpha-D-Glucose 6-phosphate ketol-isomerase | D-glucose-6-phosphate <-> beta-D-Glucose 6-phosphate | cytosol | 5.1.3.15, 5.3.1.9 | P9515_RS04730 | -
2-Phospho-D-glycerate 2,3-phosphomutase | 2-Phospho-D-glycerate <-> 3-Phosphoglycerate | cytosol | 5.4.2.1, 5.4.2.11, 5.4.2.12 | P9515_RS02870 or gpmI | -
ATP:3-phospho-D-glycerate 1-phosphotransferase | ATP + 3-Phosphoglycerate <-> ADP + 1,3-Bisphospho-D-glycerate | cytosol | 2.7.2.3 | P9515_RS01095 | -
D-Glyceraldehyde-3-phosphate:NADP+ oxidoreductase(phosphorylating) | NADPH + H+ + 1,3-Bisphospho-D-glycerate -> NADP + Phosphate + Glyceraldehyde3-phosphate | cytosol | 1.2.1.13, 1.2.1.59 | gap | -
D-glyceraldehyde-3-phosphate aldose-ketose-isomerase | Glyceraldehyde3-phosphate <-> Glycerone-phosphate | cytosol | 5.3.1.1 | tpiA | -
alpha-D-Glucose 1-phosphate 1,6-phosphomutase | Glucose-1-phosphate <-> D-glucose-6-phosphate | cytosol | 5.4.2.2, 5.4.2.5 | P9515_RS00420 | -

Genes: P9515_RS04935, pdhA, pyk, P9515_RS01835, P9515_RS04730, tpiA, glgA, P9515_RS02300, P9515_RS03285, P9515_RS01095, P9515_RS02870, gpmI, ilvB, ilvN, eno, acs, gap, P9515_RS00420